One subsystem of Generic genome-scale metabolic model of Homo sapiens (saracardoso/Metabolic_Models), a genome-scale metabolic model of Homo sapiens: 45 reactions and 44 genes.

1. HMR_7200, EC 2.4.2.26
   [protein]-L-serine + UDP-xylose -> H+ + UDP + Xyl-L-Ser-[protein]  (endoplasmic reticulum)
   Genes: XYLT2 or XYLT1

2. HMR_7202, EC 2.4.1.133
   UDP-galactose + Xyl-L-Ser-[protein] -> Gal-Xyl-L-Ser-[protein] + H+ + UDP  (Golgi apparatus)
   Genes: B4GALT7

3. HMR_7203, EC 2.4.1.134
   Gal-Xyl-L-Ser-[protein] + UDP-galactose -> Gal2-Xyl-L-Ser-[protein] + H+ + UDP  (Golgi apparatus)
   Genes: B3GALT6

4. HMR_7205, EC 2.4.1.135
   Gal2-Xyl-L-Ser-[protein] + UDP-glucuronate -> 3-beta-D-glucuronosyl-3-beta-D-galactosyl-4-beta-D-galactosyl-O-beta-D-xylosylprotein + H+ + UDP  (Golgi apparatus)
   Genes: B3GAT1 or B3GAT2 or B3GAT3

5. HMR_7206, EC 2.4.1.174
   3-beta-D-glucuronosyl-3-beta-D-galactosyl-4-beta-D-galactosyl-O-beta-D-xylosylprotein + UDP-N-acetyl-D-galactosamine -> chondroitin sulfate precursor (GalNAc-GlcA-(Gal)2-Xyl-L-Ser (protein)) + H+ + UDP  (Golgi apparatus)
   Genes: CSGALNACT1 or CSGALNACT2

6. HMR_7491, EC 2.8.2.5, 2.8.2.35
   chondroitin sulfate precursor (GalNAc-GlcA-(Gal)2-Xyl-L-Ser (protein)) + 2 PAPS -> chondroitin sulfate A (GalNAc4S-GlcA), B (IdoA2S-GalNAc4S), and E (GalNAc4,6diS-GlcA), precursor 1 + 2 H+ + 2 PAP  (Golgi apparatus)
   Genes: CHST12 or CHST14 or CHST11 or CHST13

7. HMR_7492, EC 2.8.2.17
   chondroitin sulfate A (GalNAc4S-GlcA), B (IdoA2S-GalNAc4S), and E (GalNAc4,6diS-GlcA), precursor 1 + 2 PAPS -> chondroitin sulfate E (GalNAc4,6diS-GlcA), precursor 2 + 2 H+ + 2 PAP  (Golgi apparatus)
   Genes: CHST7

8. HMR_7493, EC 2.4.1.175, 2.4.1.226
   chondroitin sulfate E (GalNAc4,6diS-GlcA), precursor 2 + UDP-glucuronate -> chondroitin sulfate E (GalNAc4,6diS-GlcA), precursor 3 + H+ + UDP  (Golgi apparatus)
   Genes: CHPF2 or CHPF or CHSY1 or CHSY3

9. HMR_7494, EC 2.4.1.226
   chondroitin sulfate E (GalNAc4,6diS-GlcA), precursor 3 + UDP-N-acetylglucosamine -> chondroitin sulfate E (GalNAc4,6diS-GlcA), precursor 4 + H+ + UDP  (Golgi apparatus)
   Genes: CHPF or CHSY1 or CSGALNACT1 or CSGALNACT2 or CHSY3

10. HMR_7551
   chondroitin sulfate E (GalNAc4,6diS-GlcA), precursor 4 + PAPS -> chondroitin sulfate E (GalNAc4,6diS-GlcA), precursor 5a + H+ + PAP  (Golgi apparatus)
   Genes: CHST12 or CHST14 or CHST11 or CHST13

11. HMR_7553, EC 2.8.2.17
   chondroitin sulfate E (GalNAc4,6diS-GlcA), precursor 5a + PAPS -> chondroitin sulfate E (GalNAc4,6diS-GlcA) proteoglycan + H+ + PAP  (Golgi apparatus)
   Genes: CHST7

12. HMR_7552, EC 2.8.2.17, 2.8.2.33
   chondroitin sulfate E (GalNAc4,6diS-GlcA), precursor 4 + PAPS -> chondroitin sulfate E (GalNAc4,6diS-GlcA), precursor 5b + H+ + PAP  (Golgi apparatus)
   Genes: CHST3 or CHST7 or CHST15

13. HMR_7554
   chondroitin sulfate E (GalNAc4,6diS-GlcA), precursor 5b + PAPS -> chondroitin sulfate E (GalNAc4,6diS-GlcA) proteoglycan + H+ + PAP  (Golgi apparatus)
   Evidence: PMID 10956661

14. HMR_7495, EC 2.4.1.175, 2.4.1.226
   chondroitin sulfate A (GalNAc4S-GlcA), B (IdoA2S-GalNAc4S), and E (GalNAc4,6diS-GlcA), precursor 1 + UDP-glucuronate -> chondroitin sulfate A (GalNAc4S-GlcA) and B (IdoA2S-GalNAc4S), precursor 2 + H+ + UDP  (Golgi apparatus)
   Genes: CHPF2 or CHPF or CHSY1 or CHSY3

15. HMR_7496, EC 2.4.1.226
   chondroitin sulfate A (GalNAc4S-GlcA) and B (IdoA2S-GalNAc4S), precursor 2 + UDP-N-acetylglucosamine -> chondroitin sulfate A (GalNAc4S-GlcA) and B (IdoA2S-GalNAc4S), precursor 3 + H+ + UDP  (Golgi apparatus)
   Genes: CHPF or CHSY1 or CSGALNACT1 or CSGALNACT2 or CHSY3

16. HMR_7497
   chondroitin sulfate A (GalNAc4S-GlcA) and B (IdoA2S-GalNAc4S), precursor 3 -> chondroitin sulfate B (IdoA2S-GalNAc4S), precursor 4  (Golgi apparatus)

17. HMR_7509, EC 2.8.2.5, 2.8.2.35
   chondroitin sulfate B (IdoA2S-GalNAc4S), precursor 4 + PAPS -> chondroitin sulfate B (IdoA2S-GalNAc4s), precursor 5 + H+ + PAP  (Golgi apparatus)
   Genes: CHST12 or CHST14 or CHST11 or CHST13

18. HMR_7510, EC 5.1.3.19, 2.8.2.-
   chondroitin sulfate B (IdoA2S-GalNAc4s), precursor 5 + PAPS -> chondroitin sulfate B - dermatan sulfate (IdoA2S-GalNAc4S) proteoglycan + H+ + PAP  (Golgi apparatus)
   Genes: DSE or UST

19. HMR_7498
   chondroitin sulfate A (GalNAc4S-GlcA) and B (IdoA2S-GalNAc4S), precursor 3 + PAPS -> chondroitin sulfate A (GalNAc4S-GlcA) proteoglycan + H+ + PAP  (Golgi apparatus)
   Genes: CHST12 or CHST14 or CHST11 or CHST13

20. HMR_7519, EC 2.8.2.17, 2.8.2.33
   chondroitin sulfate precursor (GalNAc-GlcA-(Gal)2-Xyl-L-Ser (protein)) + 2 PAPS -> chondroitin sulfate C (GalNAc6S-GlcA) and D (GlcNAc6S-GlcA2S), precursor 1 + 2 H+ + 2 PAP  (Golgi apparatus)
   Genes: CHST3 or CHST7 or CHST15

21. HMR_7490
   chondroitin sulfate C (GalNAc6S-GlcA) and D (GlcNAc6S-GlcA2S), precursor 1 + 2 PAPS -> chondroitin sulfate E (GalNAc4,6diS-GlcA), precursor 2 + 2 H+ + 2 PAP  (Golgi apparatus)

22. HMR_7520, EC 2.4.1.175, 2.4.1.226
   chondroitin sulfate C (GalNAc6S-GlcA) and D (GlcNAc6S-GlcA2S), precursor 1 + UDP-glucuronate -> chondroitin sulfate C (GalNAc6S-GlcA), precursor 2 + H+ + UDP  (Golgi apparatus)
   Genes: CHPF2 or CHPF or CHSY1 or CHSY3

23. HMR_7521, EC 2.4.1.226
   chondroitin sulfate C (GalNAc6S-GlcA), precursor 2 + UDP-N-acetylglucosamine -> chondroitin sulfate C (GalNAc6S-GlcA), precursor 3 + H+ + UDP  (Golgi apparatus)
   Genes: CHPF or CHSY1 or CSGALNACT1 or CSGALNACT2 or CHSY3

24. HMR_7522, EC 2.8.2.17, 2.8.2.33
   chondroitin sulfate C (GalNAc6S-GlcA), precursor 3 + PAPS -> chondroitin sulfate C (GalNAc6S-GlcA) proteoglycan + H+ + PAP  (Golgi apparatus)
   Genes: CHST3 or CHST7 or CHST15

25. HMR_7534, EC 2.8.2.-
   chondroitin sulfate C (GalNAc6S-GlcA) and D (GlcNAc6S-GlcA2S), precursor 1 + PAPS -> chondroitin sulfate D (GlcNAc6S-GlcA2S) precursor 2 + H+ + PAP  (Golgi apparatus)
   Genes: UST

26. HMR_7535, EC 2.4.1.175, 2.4.1.226
   chondroitin sulfate D (GlcNAc6S-GlcA2S) precursor 2 + UDP-glucuronate -> chondroitin sulfate D (GlcNAc6S-GlcA2S), precursor 3 + H+ + UDP  (Golgi apparatus)
   Genes: CHPF2 or CHPF or CHSY1 or CHSY3

27. HMR_7536, EC 2.4.1.226
   chondroitin sulfate D (GlcNAc6S-GlcA2S), precursor 3 + UDP-N-acetylglucosamine -> chondroitin sulfate D (GlcNAc6S-GlcA2S), precursor 4 + H+ + UDP  (Golgi apparatus)
   Genes: CHPF or CHSY1 or CSGALNACT1 or CSGALNACT2 or CHSY3

28. HMR_7537, EC 2.8.2.17, 2.8.2.33
   chondroitin sulfate D (GlcNAc6S-GlcA2S), precursor 4 + PAPS -> chondroitin sulfate D (GlcNAc6S-GlcA2S), precursor 5 + H+ + PAP  (Golgi apparatus)
   Genes: CHST3 or CHST7 or CHST15

29. HMR_7538, EC 2.8.2.-
   chondroitin sulfate D (GlcNAc6S-GlcA2S), precursor 5 + PAPS -> chondroitin sulfate D (GlcNAc6S-GlcA2S) proteoglycan + H+ + PAP  (Golgi apparatus)
   Genes: UST

30. HMR_7207, EC 2.4.1.223
   3-beta-D-glucuronosyl-3-beta-D-galactosyl-4-beta-D-galactosyl-O-beta-D-xylosylprotein + UDP-N-acetylglucosamine -> H+ + heparan sulfate, precursor 1 + UDP  (Golgi apparatus)
   Genes: EXTL3 or EXTL2

31. HMR_7208, EC 2.4.1.224, 2.4.1.225
   heparan sulfate, precursor 1 + UDP-glucuronate -> H+ + heparan sulfate, precursor 2 + UDP  (Golgi apparatus)
   Genes: EXT2 and EXT1

32. HMR_7209, EC 2.4.1.223, 2.4.1.224, 2.4.1.225
   heparan sulfate, precursor 2 + UDP-N-acetylglucosamine -> H+ + heparan sulfate, precursor 3 + UDP  (Golgi apparatus)
   Genes: (EXT2 and EXT1) or EXTL3 or EXTL1

33. HMR_7210, EC 2.4.1.224, 2.4.1.225
   heparan sulfate, precursor 3 + UDP-glucuronate -> H+ + heparan sulfate, precursor 4 + UDP  (Golgi apparatus)
   Genes: EXT2 and EXT1

34. HMR_7211, EC 2.4.1.223, 2.4.1.224, 2.4.1.225
   heparan sulfate, precursor 4 + UDP-N-acetylglucosamine -> H+ + heparan sulfate, precursor 5 + UDP  (Golgi apparatus)
   Genes: (EXT2 and EXT1) or EXTL3 or EXTL1

35. HMR_7212, EC 2.4.1.224, 2.4.1.225
   heparan sulfate, precursor 5 + UDP-glucuronate -> H+ + heparan sulfate, precursor 6 + UDP  (Golgi apparatus)
   Genes: EXT2 and EXT1

36. HMR_7213, EC 2.4.1.223, 2.4.1.224, 2.4.1.225
   heparan sulfate, precursor 6 + UDP-N-acetylglucosamine -> H+ + heparan sulfate, precursor 7 + UDP  (Golgi apparatus)
   Genes: (EXT2 and EXT1) or EXTL3 or EXTL1

37. HMR_7214, EC 2.4.1.224, 2.4.1.225
   heparan sulfate, precursor 7 + UDP-glucuronate -> H+ + heparan sulfate, precursor 8 + UDP  (Golgi apparatus)
   Genes: EXT2 and EXT1

38. HMR_7215, EC 2.4.1.223, 2.4.1.224, 2.4.1.225
   heparan sulfate, precursor 8 + UDP-N-acetylglucosamine -> H+ + heparan sulfate, precursor 9 + UDP  (Golgi apparatus)
   Genes: (EXT2 and EXT1) or EXTL3 or EXTL1

39. HMR_7216, EC 2.8.2.8
   4 H2O + heparan sulfate, precursor 9 + 4 PAPS -> 4 acetate + 4 H+ + heparan sulfate, precursor 10 + 4 PAP  (Golgi apparatus)
   Genes: NDST1 or NDST4 or NDST3 or NDST2 or ENSG00000272916

40. HMR_7217, EC 5.1.3.17
   heparan sulfate, precursor 10 -> heparan sulfate, precursor 11  (Golgi apparatus)
   Genes: GLCE

41. HMR_7218, EC 2.8.2.-
   heparan sulfate, precursor 11 + 2 PAPS -> 2 H+ + heparan sulfate, precursor 12 + 2 PAP  (Golgi apparatus)
   Genes: HS2ST1

42. HMR_7219, EC 2.8.2.-
   heparan sulfate, precursor 12 + 3 PAPS -> 3 H+ + heparan sulfate, precursor 13 + 3 PAP  (Golgi apparatus)
   Genes: HS6ST1 or HS6ST2 or HS6ST3

43. HMR_7220, EC 2.8.2.23
   heparan sulfate, precursor 13 + PAPS -> H+ + heparan sulfate, precursor 14 + PAP  (Golgi apparatus)
   Genes: HS3ST1 or HS3ST4 or HS3ST5

44. HMR_7221, EC 2.8.2.23, 2.8.2.29
   heparan sulfate, precursor 14 + PAPS -> H+ + heparan sulfate, precursor 15 + PAP  (Golgi apparatus)
   Genes: HS3ST2 or HS3ST4 or HS3ST5

45. HMR_7222, EC 2.8.2.23, 2.8.2.30
   heparan sulfate, precursor 15 + PAPS -> H+ + heparan sulfate proteoglycan + PAP  (Golgi apparatus)
   Genes: HS3ST1 or HS3ST3B1 or HS3ST3A1 or HS3ST6 or HS3ST4 or HS3ST5

Subsystem: Chondroitin / heparan sulfate biosynthesis